Urea cycle in Acinetobacter pittii ANC 4050
Subsystem of AGORA2 Acinetobacter pittii ANC 4050, a genome-scale metabolic model of Acinetobacter pittii ANC 4050, version 2.01. It holds 9 reactions and 15 genes.

1. N-acetylglutamate synthase, EC 2.3.1.1
   Acetyl-CoA + L-glutamate → N-acetyl-L-glutamate(2-) + CoA + H+  (cytosol)
   Genes: 1217691.3.1291_1.peg or 1217691.3.2192_19_1.peg or 1217691.3.2192_19_1.peg or 1217691.3.2764_1.peg

2. Acetylornithine deacetylase, reversible, EC 3.5.1.14, 3.5.1.16
   N(2)-acetyl-L-ornithine + H2O ⇌ Acetate + Ornithine  (cytosol)
   Genes: 1217691.3.1491_8.peg or 1217691.3.1817_10.peg or 1217691.3.3012_14.peg or 1217691.3.3154_10.peg or 1217691.3.681_8.peg

3. Glycine Amidinotransferase, Cytosolic, EC 2.1.4.1
   L-arginine + Glycine ⇌ guanidinoacetic acid + Ornithine  (cytosol)
   Genes: F931_RS06845 or WP_016140665.1

4. ornithine carbamoyltransferase, EC 2.1.3.3
   Carbamoyl phosphate + Ornithine ⇌ L-citrulline + H+ + phosphate  (cytosol)
   Genes: 1217691.3.634_21.peg

5. Ornithine Decarboxylase, EC 4.1.1.17
   H+ + Ornithine → CO2 + Putrescine  (cytosol)
   Genes: WP_016140225.1 or F931_RS04355

6. Spermidine Synthase, EC 2.5.1.16
   S-Adenosylmethioninamine + Putrescine → 5-Methylthioadenosine + H+ + Spermidine  (cytosol)

7. N-acetyl-g-glutamyl-phosphate reductase, EC 1.2.1.38
   2-acetamido-5-oxopentanoate + NADP+ + phosphate ⇌ N-acetyl-L-gamma-glutamyl phosphate(3-) + H+ + NADPH  (cytosol)
   Genes: 1217691.3.2022_5.peg

8. L-Glutamate 5-Semialdehyde Dehydratase (Spontaneous)
   L-Glutamate 5-semialdehyde → 1-Pyrroline-5-carboxylate + H2O + H+  (cytosol)

9. L-Glutamine:Pyruvate Aminotransferase, EC 2.6.1.15
   L-glutamine + Pyruvate → 2-oxoglutaramate + L-alanine  (cytosol)
   Genes: WP_016142806.1

Genes: 1217691.3.1291_1.peg, 1217691.3.2192_19_1.peg, 1217691.3.2764_1.peg, 1217691.3.1491_8.peg, 1217691.3.1817_10.peg, 1217691.3.3012_14.peg, 1217691.3.3154_10.peg, 1217691.3.681_8.peg, 1217691.3.2022_5.peg, F931_RS06845, WP_016140665.1, 1217691.3.634_21.peg, WP_016140225.1, F931_RS04355, WP_016142806.1